One subsystem of Published model iJN678, a genome-scale metabolic model of Synechocystis sp. PCC 6803: 2 reactions and 2 genes.
The model file names no subsystems; reactions are grouped by the subsystem or pathway that their identifiers have in BiGG, VMH, KEGG or MetaCyc, so a group may be only a fragment of its pathway.

1. glycine hydroxymethyltransferase, reversible, EC 2.1.2.1
   L-Serine + 5,6,7,8-Tetrahydrofolate <=> Glycine + H2O + 5,10-Methylenetetrahydrofolate  (cytosplasm)
   Genes: sll1931

2. phosphoglycerate dehydrogenase reversible, EC 1.1.1.95
   3-Phospho-D-glycerate + NAD+ => 3-Phosphohydroxypyruvate + H+ + NADH  (cytosplasm)
   Genes: sll1908

Genes: sll1931, sll1908

Subsystem: Glycine and Serine Metabolism